Pathway: Microbial metabolism in diverse environments - Thauera humireducens SgZ-1 (part 3 of 3)
KEGG pathway thu01120
Organism: Thauera humireducens SgZ-1 (Prokaryotes > Bacteria > Betaproteobacteria > Thauera)
The steps and any description are KEGG's general ones. This genome's genes are matched to them by orthology.

Further reactions
- Benzoyl phosphate <=> Benzoate. Benzoyl phosphate + H2O <=> Benzoate + Orthophosphate (R01421, EC 3.6.1.7). Catalysed by acylphosphatase: AC731_010570.
- Delta4-Dafachronic acid <=> (25S)-3-Oxocholest-4-en-26-oyl-CoA. ATP + Delta4-Dafachronic acid + CoA <=> AMP + Diphosphate + (25S)-3-Oxocholest-4-en-26-oyl-CoA (R10770, EC 6.2.1.42). Catalysed by 3-oxocholest-4-en-26-oate---CoA ligase: AC731_008140.
- (25S)-3-Oxocholest-4-en-26-oyl-CoA <=> 3-Oxocholest-4,24-dien-26-oyl-CoA. (25S)-3-Oxocholest-4-en-26-oyl-CoA + Acceptor <=> 3-Oxocholest-4,24-dien-26-oyl-CoA + Reduced acceptor (R13463, EC 1.3.99.-). Catalysed by 3-oxocholest-4-en-26-oyl-CoA dehydrogenase alpha subunit: AC731_008750; 3-oxocholest-4-en-26-oyl-CoA dehydrogenase beta subunit: AC731_008765.
- (25R)-3-Oxocholest-4-en-26-oate <=> (25R)-3-Oxocholest-4-en-26-oyl-CoA. (25R)-3-Oxocholest-4-en-26-oate + ATP + CoA <=> (25R)-3-Oxocholest-4-en-26-oyl-CoA + AMP + Diphosphate (R13461, EC 6.2.1.42). Catalysed by 3-oxocholest-4-en-26-oate---CoA ligase: AC731_008140.
- L-Homoserine <=> O-Phospho-L-homoserine. ATP + L-Homoserine <=> ADP + O-Phospho-L-homoserine (R01771, EC 2.7.1.39). Catalysed by phosphoserine / homoserine phosphotransferase: thrH; homoserine kinase type II: AC731_013260.
- O-Phospho-L-homoserine <=> L-Threonine. O-Phospho-L-homoserine + H2O <=> L-Threonine + Orthophosphate (R01466, EC 4.2.3.1). Catalysed by threonine synthase: AC731_006120.
- L-Threonine <=> Glycine. L-Threonine <=> Glycine + Acetaldehyde (R00751, EC 4.1.2.48). Catalysed by threonine aldolase: AC731_001845.
- L-Homoserine <=> L-Aspartate 4-semialdehyde. L-Homoserine + NAD+ <=> L-Aspartate 4-semialdehyde + NADH + H+ (R01773, EC 1.1.1.3). Catalysed by homoserine dehydrogenase: AC731_006140.
- L-Homoserine <=> L-Aspartate 4-semialdehyde. L-Homoserine + NADP+ <=> L-Aspartate 4-semialdehyde + NADPH + H+ (R01775, EC 1.1.1.3). Catalysed by homoserine dehydrogenase: AC731_006140.
- L-Homoserine <=> O-Succinyl-L-homoserine. Succinyl-CoA + L-Homoserine <=> CoA + O-Succinyl-L-homoserine (R01777, EC 2.3.1.46). Catalysed by homoserine O-acetyltransferase/O-succinyltransferase: metX (AC731_014870).
- Testosterone <=> Androstenedione. Testosterone + NAD+ <=> Androstenedione + NADH + H+ (R01836, EC 1.1.1.51). Catalysed by 3(or 17)beta-hydroxysteroid dehydrogenase: AC731_008840.
- Androstenedione <=> Androsta-1,4-diene-3,17-dione. Androstenedione + Acceptor <=> Androsta-1,4-diene-3,17-dione + Reduced acceptor (R09884, EC 1.3.99.4). Catalysed by 3-oxosteroid 1-dehydrogenase: AC731_008845.
- Androsta-1,4-diene-3,17-dione <=> 9alpha-Hydroxyandrosta-1,4-diene-3,17-dione. Androsta-1,4-diene-3,17-dione + 2 Reduced ferredoxin + 2 H+ + Oxygen <=> 9alpha-Hydroxyandrosta-1,4-diene-3,17-dione + 2 Oxidized ferredoxin + H2O (R09860, EC 1.14.15.30). Catalysed by 3-ketosteroid 9alpha-monooxygenase subunit A: AC731_008185; 3-ketosteroid 9alpha-monooxygenase subunit B: AC731_008070.
- 3-Hydroxy-9,10-secoandrosta-1,3,5(10)-triene-9,17-dione <=> 3,4-Dihydroxy-9,10-secoandrosta-1,3,5(10)-triene-9,17-dione. 3-Hydroxy-9,10-secoandrosta-1,3,5(10)-triene-9,17-dione + Reduced FMN + Oxygen <=> 3,4-Dihydroxy-9,10-secoandrosta-1,3,5(10)-triene-9,17-dione + FMN + H2O (R09819, EC 1.14.14.12). Catalysed by 3-hydroxy-9,10-secoandrosta-1,3,5(10)-triene-9,17-dione monooxygenase: AC731_008075.
- 3,4-Dihydroxy-9,10-secoandrosta-1,3,5(10)-triene-9,17-dione <=> 3-Hydroxy-5,9,17-trioxo-4,5:9,10-disecoandrosta-1(10),2-dien-4-oate. 3,4-Dihydroxy-9,10-secoandrosta-1,3,5(10)-triene-9,17-dione + Oxygen <=> 3-Hydroxy-5,9,17-trioxo-4,5:9,10-disecoandrosta-1(10),2-dien-4-oate (R04597, EC 1.13.11.25). Catalysed by 3,4-dihydroxy-9,10-secoandrosta-1,3,5(10)-triene-9,17-dione 4,5-dioxygenase: AC731_008515.
- Links 3-Hydroxy-5,9,17-trioxo-4,5:9,10-disecoandrosta-1(10),2-dien-4-oate and 3-[(3aS,4S,7aS)-7a-Methyl-1,5-dioxo-octahydro-1H-inden-4-yl]propanoate. 3-Hydroxy-5,9,17-trioxo-4,5:9,10-disecoandrosta-1(10),2-dien-4-oate + H2O <=> 3-[(3aS,4S,7aS)-7a-Methyl-1,5-dioxo-octahydro-1H-inden-4-yl]propanoate + (2Z,4Z)-2-Hydroxyhexa-2,4-dienoate (R09883, EC 3.7.1.17). Catalysed by 4,5:9,10-diseco-3-hydroxy-5,9,17-trioxoandrosta-1(10),2-diene-4-oate hydrolase: AC731_008590.
- 3-[(3aS,4S,7aS)-7a-Methyl-1,5-dioxo-octahydro-1H-inden-4-yl]propanoate <=> 3-[(3aS,4S,7aS)-7a-Methyl-1,5-dioxo-octahydro-1H-inden-4-yl]propanoyl-CoA. ATP + 3-[(3aS,4S,7aS)-7a-Methyl-1,5-dioxo-octahydro-1H-inden-4-yl]propanoate + CoA <=> AMP + Diphosphate + 3-[(3aS,4S,7aS)-7a-Methyl-1,5-dioxo-octahydro-1H-inden-4-yl]propanoyl-CoA (R10769, EC 6.2.1.41). Catalysed by HIP---CoA ligase: AC731_008835.
- 3-[(3aS,4S,7aS)-7a-Methyl-1,5-dioxo-octahydro-1H-inden-4-yl]propanoyl-CoA <=> 3-[(3aS,4S,5R,7aS)-5-Hydroxy-7a-methyl-1-oxooctahydro-1H-inden-4-yl]propanoyl-CoA (R13475, EC 1.1.-.-). Catalysed by hydroxylacyl dehydrogenase: AC731_008320.
- Testosterone <=> Androstenedione. Testosterone + NADP+ <=> Androstenedione + NADPH + H+ (R01838, EC 1.1.1.51). Catalysed by 3(or 17)beta-hydroxysteroid dehydrogenase: AC731_008840.
- Trimethylamine N-oxide <=> Trimethylamine. Trimethylamine + 2 Ferricytochrome c + H2O <=> Trimethylamine N-oxide + 2 Ferrocytochrome c + 2 H+ (R02560, EC 1.7.2.3). Catalysed by trimethylamine-N-oxide reductase (cytochrome c): AC731_005705; trimethylamine-N-oxide reductase (cytochrome c): AC731_009735.
- N-Succinyl-LL-2,6-diaminoheptanedioate <=> LL-2,6-Diaminoheptanedioate. N-Succinyl-LL-2,6-diaminoheptanedioate + H2O <=> Succinate + LL-2,6-Diaminoheptanedioate (R02734, EC 3.5.1.18). Catalysed by succinyl-diaminopimelate desuccinylase: AC731_005170.
- LL-2,6-Diaminoheptanedioate <=> meso-2,6-Diaminoheptanedioate (R02735, EC 5.1.1.7). Catalysed by diaminopimelate epimerase: AC731_013390.
- meso-2,6-Diaminoheptanedioate <=> L-Lysine. meso-2,6-Diaminoheptanedioate <=> L-Lysine + CO2 (R00451, EC 4.1.1.20). Catalysed by diaminopimelate decarboxylase: AC731_011145, AC731_017530.
- L-Fuculose 1-phosphate <=> (S)-Lactaldehyde + Glycerone phosphate. L-Fuculose 1-phosphate <=> Glycerone phosphate + (S)-Lactaldehyde (R02262, EC 4.1.2.17). Catalysed by L-fuculose-phosphate aldolase: AC731_011365.
- 3-Hydroxy-3-(4-methylpent-3-en-1-yl)glutaryl-CoA <=> 7-Methyl-3-oxo-6-octenoyl-CoA. 3-Hydroxy-3-(4-methylpent-3-en-1-yl)glutaryl-CoA <=> 7-Methyl-3-oxo-6-octenoyl-CoA + Acetate (R08090, EC 4.1.3.4). Catalysed by hydroxymethylglutaryl-CoA lyase: AC731_017135.
- 7-Methyl-3-oxo-6-octenoyl-CoA <=> 5-Methylhex-4-enoyl-CoA + Acetyl-CoA. 7-Methyl-3-oxo-6-octenoyl-CoA + CoA <=> 5-Methylhex-4-enoyl-CoA + Acetyl-CoA (R08091, EC 2.3.1.16). Catalysed by acetyl-CoA acyltransferase: AC731_008310, AC731_008475, AC731_017425, AC731_017845.
- (2E)-5-Methylhexa-2,4-dienoyl-CoA <=> 3-Hydroxy-5-methylhex-4-enoyl-CoA. (2E)-5-Methylhexa-2,4-dienoyl-CoA + H2O <=> 3-Hydroxy-5-methylhex-4-enoyl-CoA (R08093, EC 4.2.1.17). Catalysed by enoyl-CoA hydratase: AC731_008815, AC731_017945; 3-hydroxyacyl-CoA dehydrogenase / enoyl-CoA hydratase / 3-hydroxybutyryl-CoA epimerase: AC731_008120, AC731_017405.
- 3-Hydroxy-5-methylhex-4-enoyl-CoA <=> 5-Methyl-3-oxo-4-hexenoyl-CoA. 3-Hydroxy-5-methylhex-4-enoyl-CoA + NAD+ <=> 5-Methyl-3-oxo-4-hexenoyl-CoA + NADH + H+ (R08094, EC 1.1.1.35). Catalysed by 3-hydroxyacyl-CoA dehydrogenase / enoyl-CoA hydratase / 3-hydroxybutyryl-CoA epimerase: AC731_008120, AC731_017405.
- 5-Methyl-3-oxo-4-hexenoyl-CoA <=> 3-Methylcrotonyl-CoA. 5-Methyl-3-oxo-4-hexenoyl-CoA + CoA <=> 3-Methylcrotonyl-CoA + Acetyl-CoA (R08095, EC 2.3.1.16). Catalysed by acetyl-CoA acyltransferase: AC731_008310, AC731_008475, AC731_017425, AC731_017845.
- O-Phospho-L-serine <=> 3-Phosphonooxypyruvate. O-Phospho-L-serine + 2-Oxoglutarate <=> 3-Phosphonooxypyruvate + L-Glutamate (R04173, EC 2.6.1.52). Catalysed by phosphoserine aminotransferase: AC731_000835.
- 2,3,4,5-Tetrahydrodipicolinate <=> (2S,4S)-4-Hydroxy-2,3,4,5-tetrahydrodipicolinate. 2,3,4,5-Tetrahydrodipicolinate + NAD+ + H2O <=> (2S,4S)-4-Hydroxy-2,3,4,5-tetrahydrodipicolinate + NADH + H+ (R04198, EC 1.17.1.8). Catalysed by 4-hydroxy-tetrahydrodipicolinate reductase: AC731_002010.
- 2,3,4,5-Tetrahydrodipicolinate <=> (2S,4S)-4-Hydroxy-2,3,4,5-tetrahydrodipicolinate. 2,3,4,5-Tetrahydrodipicolinate + NADP+ + H2O <=> (2S,4S)-4-Hydroxy-2,3,4,5-tetrahydrodipicolinate + NADPH + H+ (R04199, EC 1.17.1.8). Catalysed by 4-hydroxy-tetrahydrodipicolinate reductase: AC731_002010.
- Protoanemonin <=> cis-Acetylacrylate. Protoanemonin + H2O <=> cis-Acetylacrylate (R05510, EC 3.1.1.45). Catalysed by carboxymethylenebutenolidase: AC731_017225.
- 2-Hydroxy-2-hydropyrone-4,6-dicarboxylate <=> 2-Pyrone-4,6-dicarboxylate. 2-Hydroxy-2-hydropyrone-4,6-dicarboxylate + NAD+ <=> 2-Pyrone-4,6-dicarboxylate + NADH + H+ (R04278, EC 1.1.1.312). Catalysed by 2-hydroxy-4-carboxymuconate semialdehyde hemiacetal dehydrogenase: AC731_016815.
- 2-Pyrone-4,6-dicarboxylate <=> (1E)-4-Oxobut-1-ene-1,2,4-tricarboxylate. 2-Pyrone-4,6-dicarboxylate + H2O <=> (1E)-4-Oxobut-1-ene-1,2,4-tricarboxylate (R04277, EC 3.1.1.57). Catalysed by 2-pyrone-4,6-dicarboxylate lactonase: AC731_016800.
- 2-Hydroxy-2-hydropyrone-4,6-dicarboxylate <=> 2-Pyrone-4,6-dicarboxylate. 2-Hydroxy-2-hydropyrone-4,6-dicarboxylate + NADP+ <=> 2-Pyrone-4,6-dicarboxylate + NADPH + H+ (R04279, EC 1.1.1.312). Catalysed by 2-hydroxy-4-carboxymuconate semialdehyde hemiacetal dehydrogenase: AC731_016815.
- 2,3,4,5-Tetrahydrodipicolinate <=> N-Succinyl-2-L-amino-6-oxoheptanedioate. Succinyl-CoA + 2,3,4,5-Tetrahydrodipicolinate + H2O <=> CoA + N-Succinyl-2-L-amino-6-oxoheptanedioate (R04365, EC 2.3.1.117). Catalysed by 2,3,4,5-tetrahydropyridine-2,6-dicarboxylate N-succinyltransferase: AC731_005160.
- N-Succinyl-LL-2,6-diaminoheptanedioate <=> N-Succinyl-2-L-amino-6-oxoheptanedioate. N-Succinyl-LL-2,6-diaminoheptanedioate + 2-Oxoglutarate <=> N-Succinyl-2-L-amino-6-oxoheptanedioate + L-Glutamate (R04475, EC 2.6.1.17). Catalysed by acetylornithine/N-succinyldiaminopimelate aminotransferase: AC731_003870; N-succinyldiaminopimelate aminotransferase: AC731_005155.
- 4-Carboxy-4-hydroxy-2-oxoadipate <=> (1E,3E)-4-Hydroxybuta-1,3-diene-1,2,4-tricarboxylate. 4-Carboxy-4-hydroxy-2-oxoadipate <=> (1E)-4-Oxobut-1-ene-1,2,4-tricarboxylate + H2O (R04478, EC 4.2.1.83). Catalysed by 4-oxalmesaconate hydratase: AC731_016790.
- (1E,3E)-4-Hydroxybuta-1,3-diene-1,2,4-tricarboxylate <=> (1E)-4-Oxobut-1-ene-1,2,4-tricarboxylate. (1E)-4-Oxobut-1-ene-1,2,4-tricarboxylate <=> (1E,3E)-4-Hydroxybuta-1,3-diene-1,2,4-tricarboxylate (R07839, EC 5.3.2.8). Catalysed by 4-oxalomesaconate tautomerase: AC731_016785.
- cis-4-Carboxymethylenebut-2-en-4-olide <=> 2-Maleylacetate. cis-4-Carboxymethylenebut-2-en-4-olide + H2O <=> 2-Maleylacetate (R03893, EC 3.1.1.45). Catalysed by carboxymethylenebutenolidase: AC731_017225.
- 3-Sulfocatechol <=> 2-Hydroxymuconate. 3-Sulfocatechol + Oxygen + H2O <=> 2-Hydroxymuconate + Sulfite (R07795, EC 1.13.11.2). Catalysed by catechol 2,3-dioxygenase: AC731_001790.
- Ethanol <=> Acetaldehyde. Ethanol + 2 Ferricytochrome c <=> 2 Ferrocytochrome c + Acetaldehyde + 2 H+ (R05198, EC 1.1.2.8). Catalysed by alcohol dehydrogenase (cytochrome c): AC731_009670.
- 2-Chloroethanol <=> Chloroacetaldehyde. 2-Chloroethanol + 2 Ferricytochrome c <=> Chloroacetaldehyde + 2 Ferrocytochrome c + 2 H+ (R05285, EC 1.1.2.8). Catalysed by alcohol dehydrogenase (cytochrome c): AC731_009670.
- trans-3-Chloro-2-propene-1-ol <=> trans-3-Chloroallyl aldehyde. trans-3-Chloro-2-propene-1-ol + NAD+ <=> trans-3-Chloroallyl aldehyde + NADH + H+ (R05233, EC 1.1.1.1). Catalysed by S-(hydroxymethyl)glutathione dehydrogenase / alcohol dehydrogenase: AC731_015395; alcohol dehydrogenase, propanol-preferring: AC731_005630.
- cis-3-Chloro-2-propene-1-ol <=> cis-3-Chloroallyl aldehyde. cis-3-Chloro-2-propene-1-ol + NAD+ <=> cis-3-Chloroallyl aldehyde + NADH + H+ (R05234, EC 1.1.1.1). Catalysed by S-(hydroxymethyl)glutathione dehydrogenase / alcohol dehydrogenase: AC731_015395; alcohol dehydrogenase, propanol-preferring: AC731_005630.
- 3-Vinylcatechol <=> 2-Hydroxy-6-oxoocta-2,4,7-trienoate. 3-Vinylcatechol + Oxygen <=> 2-Hydroxy-6-oxoocta-2,4,7-trienoate (R05404, EC 1.13.11.2). Catalysed by catechol 2,3-dioxygenase: AC731_001790.
- Phenylacetaldehyde <=> Phenylacetic acid. Phenylacetaldehyde + NAD+ + H2O <=> Phenylacetic acid + NADH + H+ (R02536, EC 1.2.1.39). Catalysed by phenylacetaldehyde dehydrogenase: AC731_017195.
- Benzoylacetyl-CoA <=> Benzoyl-CoA. Benzoylacetyl-CoA + CoA <=> Benzoyl-CoA + Acetyl-CoA (R05506, EC 2.3.1.16). Catalysed by acetyl-CoA acyltransferase: AC731_008310, AC731_008475, AC731_017425, AC731_017845.
- 4-Chlorocatechol <=> 5-Chloro-2-hydroxymuconic semialdehyde. 4-Chlorocatechol + Oxygen <=> 5-Chloro-2-hydroxymuconic semialdehyde (R05406, EC 1.13.11.2). Catalysed by catechol 2,3-dioxygenase: AC731_001790.
- cis-2-Chloro-4-carboxymethylenebut-2-en-1,4-olide <=> 2-Chloromaleylacetate. cis-2-Chloro-4-carboxymethylenebut-2-en-1,4-olide + H2O <=> 2-Chloromaleylacetate (R05511, EC 3.1.1.45). Catalysed by carboxymethylenebutenolidase: AC731_017225.
- trans-4-Carboxymethylenebut-2-en-4-olide <=> 2-Maleylacetate. trans-4-Carboxymethylenebut-2-en-4-olide + H2O <=> 2-Maleylacetate (R06838, EC 3.1.1.45). Catalysed by carboxymethylenebutenolidase: AC731_017225.
- 2,5-Dichloro-carboxymethylenebut-2-en-4-olide <=> 2,5-Dichloro-4-oxohex-2-enedioate. 2,5-Dichloro-carboxymethylenebut-2-en-4-olide + H2O <=> 2,5-Dichloro-4-oxohex-2-enedioate (R06835, EC 3.1.1.45). Catalysed by carboxymethylenebutenolidase: AC731_017225.
- 1-Hydroxymethylnaphthalene <=> 1-Naphthaldehyde. 1-Hydroxymethylnaphthalene + NAD+ <=> 1-Naphthaldehyde + NADH + H+ (R06917, EC 1.1.1.1). Catalysed by S-(hydroxymethyl)glutathione dehydrogenase / alcohol dehydrogenase: AC731_015395; alcohol dehydrogenase, propanol-preferring: AC731_005630.
- (2-Naphthyl)methanol <=> 2-Naphthaldehyde. (2-Naphthyl)methanol + NAD+ <=> 2-Naphthaldehyde + NADH + H+ (R06927, EC 1.1.1.1). Catalysed by S-(hydroxymethyl)glutathione dehydrogenase / alcohol dehydrogenase: AC731_015395; alcohol dehydrogenase, propanol-preferring: AC731_005630.
- 2-Phenylacetamide <=> Phenylacetic acid. 2-Phenylacetamide + H2O <=> Phenylacetic acid + Ammonia (R02540, EC 3.5.1.4). Catalysed by amidase: AC731_008465, amiE.
- Benzamide <=> Benzoate. Benzamide + H2O <=> Benzoate + Ammonia (R05590, EC 3.5.1.4). Catalysed by amidase: AC731_008465, amiE.
- Trinitrotoluene <=> 4-Hydroxylamino-2,6-dinitrotoluene. Trinitrotoluene + 2 NADPH + 2 H+ <=> 4-Hydroxylamino-2,6-dinitrotoluene + 2 NADP+ + H2O (R08014, EC 1.-.-.-). Catalysed by N-ethylmaleimide reductase: AC731_008060.
- 2,4-Diamino-6-nitrotoluene <=> 2,4-Diamino-6-hydroxylaminotoluene (R08034, EC 1.12.99.6). Catalysed by anaerobic carbon-monoxide dehydrogenase iron sulfur subunit: AC731_009580; uptake hydrogenase large subunit: AC731_013660.
- Trinitrotoluene <=> 4-Hydroxylamino-2,6-dinitrotoluene. Trinitrotoluene + 2 NADH + 2 H+ <=> 4-Hydroxylamino-2,6-dinitrotoluene + 2 NAD+ + H2O (R08017, EC 1.-.-.-). Catalysed by N-ethylmaleimide reductase: AC731_008060.
- Trinitrotoluene <=> 2-Hydroxylamino-4,6-dinitrotoluene. Trinitrotoluene + 2 NADH + 2 H+ <=> 2-Hydroxylamino-4,6-dinitrotoluene + 2 NAD+ + H2O (R08042, EC 1.-.-.-). Catalysed by N-ethylmaleimide reductase: AC731_008060.
- Links (R)-(+)-Citronellal and Citronellate. (R)-(+)-Citronellal + NAD+ + H2O <=> Citronellate + NADH + H+ (R08087, EC 1.2.1.-). Catalysed by citronellol/citronellal dehydrogenase: AC731_008700.
- Links (S)-(-)-Citronellal and Citronellate. (S)-(-)-Citronellal + NAD+ + H2O <=> Citronellate + NADH + H+ (R08096, EC 1.2.1.-). Catalysed by citronellol/citronellal dehydrogenase: AC731_008700.
- 5-Fluoromuconolactone <=> 2-Maleylacetate. 5-Fluoromuconolactone + H2O <=> 2-Maleylacetate + Hydrofluoric acid (R08120, EC 3.1.1.45). Catalysed by carboxymethylenebutenolidase: AC731_017225.
- 4-Fluoromuconolactone <=> 2-Maleylacetate. 4-Fluoromuconolactone + H2O <=> 2-Maleylacetate + Hydrofluoric acid (R08121, EC 3.1.1.45). Catalysed by carboxymethylenebutenolidase: AC731_017225.
- 2,3,5-Trichlorodienelactone <=> 2,3,5-Trichloromaleylacetate. 2,3,5-Trichlorodienelactone + H2O <=> 2,3,5-Trichloromaleylacetate (R09136, EC 3.1.1.45). Catalysed by carboxymethylenebutenolidase: AC731_017225.
- 3-Chloro-2-methyldienelactone <=> 3-Chloro-2-methylmaleylacetate. 3-Chloro-2-methyldienelactone + H2O <=> 3-Chloro-2-methylmaleylacetate (R09220, EC 3.1.1.45). Catalysed by carboxymethylenebutenolidase: AC731_017225.
- 2-Chloro-5-methyl-cis-dienelactone <=> 2-Chloro-5-methylmaleylacetate. 2-Chloro-5-methyl-cis-dienelactone + H2O <=> 2-Chloro-5-methylmaleylacetate (R09222, EC 3.1.1.45). Catalysed by carboxymethylenebutenolidase: AC731_017225.
- 3-O-Methylgallate <=> 2-Pyrone-4,6-dicarboxylate. 3-O-Methylgallate + Oxygen <=> 2-Pyrone-4,6-dicarboxylate + Methanol (R04280, EC 1.13.11.8). Catalysed by protocatechuate 4,5-dioxygenase, alpha chain: AC731_016805, AC731_016885; protocatechuate 4,5-dioxygenase, beta chain: AC731_016810, AC731_016890.
- Gallate <=> (1E)-4-Oxobut-1-ene-1,2,4-tricarboxylate. Gallate + Oxygen <=> (1E)-4-Oxobut-1-ene-1,2,4-tricarboxylate (R09565, EC 1.13.11.57, 1.13.11.8). Catalysed by gallate dioxygenase: AC731_013745; protocatechuate 4,5-dioxygenase, alpha chain: AC731_016805, AC731_016885; protocatechuate 4,5-dioxygenase, beta chain: AC731_016810, AC731_016890.
- 3-O-Methylgallate <=> 4-Carboxy-2-hydroxy-6-methoxy-6-oxohexa-2,4-dienoate. 3-O-Methylgallate + Oxygen <=> 4-Carboxy-2-hydroxy-6-methoxy-6-oxohexa-2,4-dienoate (R09272, EC 1.13.11.8). Catalysed by protocatechuate 4,5-dioxygenase, alpha chain: AC731_016805, AC731_016885; protocatechuate 4,5-dioxygenase, beta chain: AC731_016810, AC731_016890.
- Epiandrosterone <=> 5alpha-Androstane-3,17-dione. Epiandrosterone + NAD+ <=> 5alpha-Androstane-3,17-dione + NADH + H+ (R09956, EC 1.1.1.51). Catalysed by 3(or 17)beta-hydroxysteroid dehydrogenase: AC731_008840.
- Dehydroepiandrosterone <=> 5-Androstene-3,17-dione. Dehydroepiandrosterone + NAD+ <=> 5-Androstene-3,17-dione + NADH + H+ (R09957, EC 1.1.1.51). Catalysed by 3(or 17)beta-hydroxysteroid dehydrogenase: AC731_008840.
- Links beta-Citronellol and (R)-(+)-Citronellal. beta-Citronellol + NAD+ <=> (R)-(+)-Citronellal + NADH + H+ (R10125, EC 1.1.1.-). Catalysed by citronellol/citronellal dehydrogenase: AC731_008700.
- Links (-)-Citronellol and (S)-(-)-Citronellal. (-)-Citronellol + NAD+ <=> (S)-(-)-Citronellal + NADH + H+ (R10126, EC 1.1.1.-). Catalysed by citronellol/citronellal dehydrogenase: AC731_008700.
- Methanesulfonic acid <=> Sulfite. Methanesulfonic acid + Reduced FMN + Oxygen <=> FMN + Sulfite + H2O + Formaldehyde (R10206, EC 1.14.14.34, 1.14.14.5). Catalysed by FMN reductase: AC731_002625; alkanesulfonate monooxygenase: AC731_002555, AC731_002620.
- 2,4-Dimethylphenol <=> 4-Hydroxy-3-methylbenzaldehyde. 2,4-Dimethylphenol + 4 Oxidized azurin + H2O <=> 4-Hydroxy-3-methylbenzaldehyde + 4 Reduced azurin + 4 H+ (R11194, EC 1.17.9.1). Catalysed by 4-cresol dehydrogenase (hydroxylating) flavoprotein subunit: AC731_016445.
- 3,24-Dioxocholest-4-en-26-oyl-CoA <=> 3-Oxochol-4-en-24-oyl-CoA. 3,24-Dioxocholest-4-en-26-oyl-CoA + CoA <=> 3-Oxochol-4-en-24-oyl-CoA + Propanoyl-CoA (R13467, EC 2.3.1.16). Catalysed by acetyl-CoA acyltransferase: AC731_008310, AC731_008475, AC731_017425, AC731_017845.
- 3,22-Dioxochol-4-en-24-oyl-CoA <=> 3-Oxopregnene-20-carboxyl-CoA. 3,22-Dioxochol-4-en-24-oyl-CoA + CoA <=> 3-Oxopregnene-20-carboxyl-CoA + Acetyl-CoA (R13471, EC 2.3.1.16). Catalysed by acetyl-CoA acyltransferase: AC731_008310, AC731_008475, AC731_017425, AC731_017845.
- 3-Oxo-4,17-pregnadiene-20-carboxyl-CoA <=> 17-Hydroxy-3-oxo-4-pregnene-20-carboxyl-CoA. 3-Oxo-4,17-pregnadiene-20-carboxyl-CoA + H2O <=> 17-Hydroxy-3-oxo-4-pregnene-20-carboxyl-CoA (R13473, EC 4.2.1.-). Catalysed by 3-oxo-4,17-pregnadiene-20-carboxyl-CoA hydratase alpha subunit: AC731_008770; 3-oxo-4,17-pregnadiene-20-carboxyl-CoA hydratase beta subunit: AC731_008760.
- 17-Hydroxy-3-oxo-4-pregnene-20-carboxyl-CoA <=> Androstenedione. 17-Hydroxy-3-oxo-4-pregnene-20-carboxyl-CoA <=> Androstenedione + Propanoyl-CoA (R13474, EC 4.1.3.-). Catalysed by 17-hydroxy-3-oxo-4-pregnene-20-carboxyl-CoA lyase: AC731_008755.
- (2E)-3-[(3aS,4S,5R,7aS)-5-Hydroxy-7a-methyl-1-oxooctahydro-1H-inden-4-yl]prop-2-enoyl-CoA <=> 3-[(3aS,4S,5R,7aS)-5-Hydroxy-7a-methyl-1-oxooctahydro-1H-inden-4-yl]-3-hydroxypropanoyl-CoA. (2E)-3-[(3aS,4S,5R,7aS)-5-Hydroxy-7a-methyl-1-oxooctahydro-1H-inden-4-yl]prop-2-enoyl-CoA + H2O <=> 3-[(3aS,4S,5R,7aS)-5-Hydroxy-7a-methyl-1-oxooctahydro-1H-inden-4-yl]-3-hydroxypropanoyl-CoA (R13477, EC 4.2.1.-). Catalysed by enoyl-CoA hydratase: AC731_008315.
- 3-[(3aS,4S,5R,7aS)-5-Hydroxy-7a-methyl-1-oxooctahydro-1H-inden-4-yl]-3-oxopropanoyl-CoA <=> (3aS,4S,5R,7aS)-5-Hydroxy-7a-methyl-1-oxooctahydro-1H-indene-4-carboxyl-CoA + Acetyl-CoA. 3-[(3aS,4S,5R,7aS)-5-Hydroxy-7a-methyl-1-oxooctahydro-1H-inden-4-yl]-3-oxopropanoyl-CoA + CoA <=> (3aS,4S,5R,7aS)-5-Hydroxy-7a-methyl-1-oxooctahydro-1H-indene-4-carboxyl-CoA + Acetyl-CoA (R13479, EC 2.3.1.16). Catalysed by acetyl-CoA acyltransferase: AC731_008310, AC731_008475, AC731_017425, AC731_017845.
- (3aS,4S,5R,7aS)-5-Hydroxy-7a-methyl-1-oxooctahydro-1H-indene-4-carboxyl-CoA <=> (7aS)-7a-Methyl-1,5-dioxo-2,3,5,6,7,7a-hexahydro-1H-indene-4-carboxyl-CoA (R13480). Catalysed by hydroxylacyl dehydrogenase: AC731_008320; acyl-CoA dehydrogenase: AC731_008495.
- (3R)-2-(2-carboxyethyl)-3-methyl-6-oxocyclohex-1-ene-1-carboxyl-CoA <=> 9-Carboxy-6-methyl-3,7-dioxononanoyl-CoA. (3R)-2-(2-carboxyethyl)-3-methyl-6-oxocyclohex-1-ene-1-carboxyl-CoA + H2O <=> 9-Carboxy-6-methyl-3,7-dioxononanoyl-CoA (R13482, EC 4.1.-.-). Catalysed by COCHEA-CoA hydrolase alpha subunit: AC731_008510; COCHEA-CoA hydrolase beta subunit: AC731_008505.
- 9-Carboxy-6-methyl-3,7-dioxononanoyl-CoA <=> 7-Carboxy-4-methyl-5-oxoheptanoyl-CoA. 9-Carboxy-6-methyl-3,7-dioxononanoyl-CoA + CoA <=> 7-Carboxy-4-methyl-5-oxoheptanoyl-CoA + Acetyl-CoA (R13483, EC 2.3.1.16). Catalysed by acetyl-CoA acyltransferase: AC731_008310, AC731_008475, AC731_017425, AC731_017845.
- 4-Nitrobenzoate <=> 4-Hydroxylaminobenzoate. 4-Nitrobenzoate + 2 NADPH + 2 H+ <=> 4-Hydroxylaminobenzoate + 2 NADP+ + H2O (R13557, EC 1.7.1.-). Catalysed by 4-nitrobenzoate reductase: AC731_004480.

Other genes on the map
- AC731_008135: carnitine dehydratase [K01796; EC 5.1.99.4]
- AC731_011725: carnitine dehydratase [K01796; EC 5.1.99.4]
- AC731_005700: nitrate reductase [K03532]
- AC731_005710: cytoplasmic chaperone TorD family protein [K03533]
- AC731_005190: 2Fe-2S ferredoxin [K04755]
- AC731_008305: acyl-CoA dehydrogenase [K28221; EC 1.3.99.-]
- AC731_008300: acyl-CoA dehydrogenase [K28222; EC 1.3.99.-]
- AC731_008470: short-chain dehydrogenase [K28225; EC 1.1.-.-]
- AC731_008490: enoyl-CoA hydratase [K28227; EC 4.1.-.-]
- AC731_008485: acyl-CoA dehydrogenase [K28230; EC 1.3.99.-]
- AC731_008480: acyl-CoA dehydrogenase [K28231; EC 1.3.99.-]
- AC731_008500: enoyl-CoA hydratase [K28232; EC 4.2.1.-]

Modules complete in this genome
- Pentose phosphate pathway, non-oxidative phase, fructose-6P => ribose-5P (M00007)
- Denitrification, nitrate => nitrogen (M00529)
- Benzene degradation, benzene => catechol (M00548)
- Sulfur oxidation, SOX system, thiosulfate => sulfate (M00595)
- Catechol meta-cleavage, catechol => acetyl-CoA / 4-methylcatechol => propanoyl-CoA (M00569)
- Phosphate acetyltransferase-acetate kinase pathway, acetyl-CoA => acetate (M00579)
- CAM (Crassulacean acid metabolism), dark (M00168)
- Reductive pentose phosphate cycle (Calvin cycle) (M00165)
- Sulfide oxidation, sulfide => sulfur (M00985)
